Cardiolipin Biosynthesis CL(16:1(9Z)/16:1(9Z)/20:4(5Z,8Z,11Z,14Z)/22:5(7Z,10Z,13Z,16Z,19Z)) (SMP0093041, PW094062)

Organism: Rattus norvegicus
Category: Metabolic

Description:
Cardiolipin (CL) is an important component of the inner mitochondrial membrane where it constitutes about 20% of the total lipid composition. It is essential for the optimal function of numerous enzymes that are involved in mitochondrial energy metabolism (Wikipedia). Cardiolipin biosynthesis occurs mainly in the mitochondria, but there also exists an alternative synthesis route for CDP-diacylglycerol that takes place in the endoplasmic reticulum. This second route may supplement this pathway. All membrane-localized enzymes are coloured dark green in the image. First, dihydroxyacetone phosphate (or glycerone phosphate) from glycolysis is used by the cytosolic enzyme glycerol-3-phosphate dehydrogenase [NAD(+)] to synthesize sn-glycerol 3-phosphate. Second, the mitochondrial outer membrane enzyme glycerol-3-phosphate acyltransferase esterifies an acyl-group to the sn-1 position of sn-glycerol 3-phosphate to form 1-acyl-sn-glycerol 3-phosphate (lysophosphatidic acid or LPA). Third, the enzyme 1-acyl-sn-glycerol-3-phosphate acyltransferase converts LPA into phosphatidic acid (PA or 1,2-diacyl-sn-glycerol 3-phosphate) by esterifying an acyl-group to the sn-2 position of the glycerol backbone. PA is then transferred to the inner mitochondrial membrane to continue cardiolipin synthesis. Fourth, magnesium-dependent phosphatidate cytidylyltransferase catalyzes the conversion of PA into CDP-diacylglycerol. Fifth, CDP-diacylglycerol--glycerol-3-phosphate 3-phosphatidyltransferase synthesizes phosphatidylglycerophosphate (PGP). Sixth, phosphatidylglycerophosphatase and protein-tyrosine phosphatase dephosphorylates PGP to form phosphatidylglycerol (PG). Last, cardiolipin synthase catalyzes the synthesis of cardiolipin by transferring a phosphatidyl group from a second CDP-diacylglycerol to PG. It requires a divalent metal cation cofactor.

Steps:
1. NADH + Dihydroxyacetone phosphate + Hydrogen Ion => NAD + Glycerol 3-phosphate; catalysed by Glycerol-3-phosphate dehydrogenase [NAD(+)], cytoplasmic (Gpd1l)
2. Palmitoleyl-CoA + Glycerol 3-phosphate => Coenzyme A + LPA(16:1(9Z)/0:0); catalysed by Glycerol-3-phosphate acyltransferase 2, mitochondrial (Gpat2)
3. LPA(16:1(9Z)/0:0) + Palmitoleyl-CoA => Coenzyme A + PA(16:1(9Z)/16:1(9Z)); catalysed by 1-acylglycerol-3-phosphate O-acyltransferase 1
4. Transport: PA(16:1(9Z)/16:1(9Z)) [Mitochondrial Outer Membrane] => PA(16:1(9Z)/16:1(9Z)) [Mitochondrial Inner Membrane]
5. Cytidine triphosphate + PA(16:1(9Z)/16:1(9Z)) => CDP-DG(16:1(9Z)/16:1(9Z)) + Pyrophosphate; catalysed by Phosphatidate cytidylyltransferase (Cds2); EC 2.7.7.41
6. CDP-DG(16:1(9Z)/16:1(9Z)) + Glycerol 3-phosphate => Cytidine monophosphate + PGP(16:1(9Z)/16:1(9Z)); catalysed by CDP-diacylglycerol--glycerol-3-phosphate 3-phosphatidyltransferase (Pgs1); EC 2.7.8.5
7. PGP(16:1(9Z)/16:1(9Z)) + Water => PG(16:1(9Z)/16:1(9Z)) + Phosphate; catalysed by Phosphatidylglycerophosphatase and protein-tyrosine phosphatase 1 (Ptpmt1)
8. CDP-DG(20:4(5Z,8Z,11Z,14Z)/22:5(7Z,10Z,13Z,16Z,19Z)) + PG(16:1(9Z)/16:1(9Z)) => Cytidine monophosphate + CL(16:1(9Z)/16:1(9Z)/20:4(5Z,8Z,11Z,14Z)/22:5(7Z,10Z,13Z,16Z,19Z)); catalysed by Cardiolipin synthase (CMP-forming) (Crls1)

Linked pathways:
Glycolysis via Dihydroxyacetone phosphate

Proteins:
Phosphatidate cytidylyltransferase (Cds2, G3V8W2); Phosphatidylglycerophosphatase and protein-tyrosine phosphatase 1 (Ptpmt1, G3V7B6); CDP-diacylglycerol--glycerol-3-phosphate 3-phosphatidyltransferase (Pgs1, D4A5W8); Cardiolipin synthase (CMP-forming) (Crls1, Q5U2V5); Glycerol-3-phosphate dehydrogenase [NAD(+)] (Gpd1l, D3ZAP9); Glycerol-3-phosphate acyltransferase 2, mitochondrial (Gpat2, D3ZI76); 1-acylglycerol-3-phosphate O-acyltransferase 1

Metabolites:
CDP-DG(16:1(9Z)/16:1(9Z)); CDP-DG(20:4(5Z,8Z,11Z,14Z)/22:5(7Z,10Z,13Z,16Z,19Z)); CL(16:1(9Z)/16:1(9Z)/20:4(5Z,8Z,11Z,14Z)/22:5(7Z,10Z,13Z,16Z,19Z)); Coenzyme A; Cytidine monophosphate; Cytidine triphosphate; Dihydroxyacetone phosphate; Glycerol 3-phosphate; Hydrogen Ion; LPA(16:1(9Z)/0:0); NAD; NADH; PA(16:1(9Z)/16:1(9Z)); PG(16:1(9Z)/16:1(9Z)); PGP(16:1(9Z)/16:1(9Z)); Palmitoleyl-CoA; Phosphate; Pyrophosphate; Water